# De Novo Triacylglycerol Biosynthesis TG(18:4(6Z,9Z,12Z,15Z)/20:3(8Z,11Z,14Z)/22:5(7Z,10Z,13Z,16Z,19Z)) (SMP0091374, PW092394)

Organism: Rattus norvegicus
Category: Metabolic

## Summary
A triglyceride (TG, triacylglycerol, TAG, or triacylglyceride) is an ester derived from glycerol and three fatty acids. Triglycerides are the main constituents of body fat in humans and other animals, as well as vegetable fat. They are also present in the blood to enable the bidirectional transference of adipose fat and blood glucose from the liver, and are a major component of human skin oils (Wikipedia). De novo biosynthesis of triglycerides is also known as the phosphatidic acid pathway, and it is mainly associated with the liver and adipose tissue. All membrane-localized enzymes are coloured dark green in the image. First, dihydroxyacetone phosphate (or glycerone phosphate) from glycolysis is used by the cytosolic enzyme glycerol-3-phosphate dehydrogenase [NAD(+)] to synthesize sn-glycerol 3-phosphate. Second, the mitochondrial outer membrane enzyme glycerol-3-phosphate acyltransferase esterifies an acyl-group to the sn-1 position of sn-glycerol 3-phosphate to form 1-acyl-sn-glycerol 3-phosphate (lysophosphatidic acid or LPA). The next three steps are localized to the endoplasmic reticulum membrane. The enzyme 1-acyl-sn-glycerol-3-phosphate acyltransferase converts LPA into phosphatidic acid (1,2-diacyl-sn-glycerol 3-phosphate) by esterifying an acyl-group to the sn-2 position of the glycerol backbone. Next, magnesium-dependent phosphatidate phosphatase catalyzes the conversion of phosphatidic acid into diacylglycerol. Last, the enzyme diacylglycerol O-acyltransferase synthesizes triacylglycerol from diacylglycerol and a fatty acyl-CoA.

## Proteins
Glycerol-3-phosphate dehydrogenase [NAD(+)] (Gpd1l, D3ZAP9); Glycerol-3-phosphate acyltransferase 2, mitochondrial (Gpat2, D3ZI76); 1-acylglycerol-3-phosphate O-acyltransferase 1; Lipin 2; Diacylglycerol O-acyltransferase 1 (Dgat1, Q9ERM3)

## Metabolites
Clupanodonoyl-CoA; Coenzyme A; DG(18:4(6Z,9Z,12Z,15Z)/20:3(8Z,11Z,14Z)/0:0); Dihomo-gamma-Linolenoyl-CoA; Dihydroxyacetone phosphate; Glycerol 3-phosphate; Hydrogen Ion; LPA(18:4(6Z,9Z,12Z,15Z)/0:0); NAD; NADH; PA(18:4(6Z,9Z,12Z,15Z)/20:3(8Z,11Z,14Z)); Phosphate; Stearidonoyl-CoA; TG(18:4(6Z,9Z,12Z,15Z)/20:3(8Z,11Z,14Z)/22:5(7Z,10Z,13Z,16Z,19Z)); Water

## Reactions and transport
1. NADH + Dihydroxyacetone phosphate + Hydrogen Ion => NAD + Glycerol 3-phosphate; catalysed by Glycerol-3-phosphate dehydrogenase [NAD(+)], cytoplasmic (Gpd1l)
2. Glycerol 3-phosphate + Stearidonoyl-CoA => Coenzyme A + LPA(18:4(6Z,9Z,12Z,15Z)/0:0); catalysed by Glycerol-3-phosphate acyltransferase 2, mitochondrial (Gpat2)
3. Transport: LPA(18:4(6Z,9Z,12Z,15Z)/0:0) [Mitochondrial Outer Membrane] => LPA(18:4(6Z,9Z,12Z,15Z)/0:0) [Endoplasmic Reticulum Membrane]
4. Dihomo-gamma-Linolenoyl-CoA + LPA(18:4(6Z,9Z,12Z,15Z)/0:0) => Coenzyme A + PA(18:4(6Z,9Z,12Z,15Z)/20:3(8Z,11Z,14Z)); catalysed by 1-acylglycerol-3-phosphate O-acyltransferase 1
5. Water + PA(18:4(6Z,9Z,12Z,15Z)/20:3(8Z,11Z,14Z)) => DG(18:4(6Z,9Z,12Z,15Z)/20:3(8Z,11Z,14Z)/0:0) + Phosphate; catalysed by Lipin 2
6. Clupanodonoyl-CoA + DG(18:4(6Z,9Z,12Z,15Z)/20:3(8Z,11Z,14Z)/0:0) => Coenzyme A + TG(18:4(6Z,9Z,12Z,15Z)/20:3(8Z,11Z,14Z)/22:5(7Z,10Z,13Z,16Z,19Z)); catalysed by Diacylglycerol O-acyltransferase (Dgat1)

## Linked pathways
Glycolysis via Dihydroxyacetone phosphate